# Biosynthesis of cofactors - Rhizobium sp. C104
KEGG pathway rhic01240
Organism: Rhizobium sp. C104 (Prokaryotes > Bacteria > Alphaproteobacteria > Rhizobium)
Derived from the reference map by orthology, which does not show that the pathway is active here.
Only part of this genome's gene assignments is listed here.
Class: Pathway map

Heme biosynthesis, plants and bacteria, glutamate => heme (module M00121, partly present)
Step 1: L-Glutamate => L-Glutamyl-tRNA(Glu). tRNA(Glu) + L-Glutamate + ATP <=> L-Glutamyl-tRNA(Glu) + Diphosphate + AMP (R05578, EC 6.1.1.17). Catalysed by glutamyl-tRNA synthetase: gltX (MF410_21980).
Step 2: L-Glutamyl-tRNA(Glu) => (S)-4-Amino-5-oxopentanoate. Reaction R04109.
Step 3: (S)-4-Amino-5-oxopentanoate => 5-Aminolevulinate. Reaction R02272.
Step 4: 5-Aminolevulinate => Porphobilinogen. 2 5-Aminolevulinate <=> Porphobilinogen + 2 H2O (R00036, EC 4.2.1.24). Catalysed by porphobilinogen synthase: hemB (MF410_11320).
Step 5: Porphobilinogen => Hydroxymethylbilane. 4 Porphobilinogen + H2O <=> Hydroxymethylbilane + 4 Ammonia (R00084, EC 2.5.1.61). Catalysed by hydroxymethylbilane synthase: hemC (MF410_20600).
Step 6: Hydroxymethylbilane => Uroporphyrinogen III. Reaction R03165.
Step 7: Uroporphyrinogen III => Coproporphyrinogen III. Uroporphyrinogen III <=> Coproporphyrinogen III + 4 CO2 (R03197, EC 4.1.1.37). Catalysed by uroporphyrinogen decarboxylase: hemE (MF410_19445).
Step 8: Coproporphyrinogen III => Protoporphyrinogen IX. Coproporphyrinogen III + Oxygen <=> Protoporphyrinogen IX + 2 CO2 + 2 H2O (R03220, EC 1.3.3.3). Catalysed by coproporphyrinogen III oxidase: hemF (MF410_02945). Alternatively: Coproporphyrinogen III + 2 S-Adenosyl-L-methionine <=> Protoporphyrinogen IX + 2 CO2 + 2 L-Methionine + 2 5'-Deoxyadenosine (R06895, EC 1.3.98.3). Catalysed by oxygen-independent coproporphyrinogen III oxidase: hemN (MF410_32680).
Step 9: Protoporphyrinogen IX => Protoporphyrin. Reaction R03222 or R09489 or R12605.
Step 10: Protoporphyrin => Heme. Reaction R00310.

Pyrimidine ribonucleotide biosynthesis, UMP => UDP/UTP,CDP/CTP (module M00052, partly present)
Step 1: UMP <=> UDP. ATP + UMP <=> ADP + UDP (R00158, EC 2.7.4.22). Catalysed by uridylate kinase: pyrH (MF410_08900).
Step 2: UDP <=> UTP. ATP + UDP <=> ADP + UTP (R00156, EC 2.7.4.6). Catalysed by nucleoside-diphosphate kinase: ndk (MF410_11495).
Step 3: UTP => CTP. Reaction R00571 or R00573.
Step 4: CTP <=> CDP. ATP + CDP <=> ADP + CTP (R00570, EC 2.7.4.6). Catalysed by nucleoside-diphosphate kinase: ndk.

Further reactions
Uroporphyrinogen III => Precorrin 2. 2 S-Adenosyl-L-methionine + Uroporphyrinogen III <=> 2 S-Adenosyl-L-homocysteine + Precorrin 2 (R03194, EC 2.1.1.107). Catalysed by uroporphyrin-III C-methyltransferase: cobA (MF410_06200).
Cobalt-precorrin 4 => Cobalt-precorrin 5A. Cobalt-precorrin 4 + S-Adenosyl-L-methionine <=> Cobalt-precorrin 5A + S-Adenosyl-L-homocysteine (R05810, EC 2.1.1.271). Catalysed by precorrin-4/cobalt-precorrin-4 C11-methyltransferase: cobM (MF410_26500).
Cobalt-dihydro-precorrin 6 => Cobalt-precorrin 7. Cobalt-dihydro-precorrin 6 + S-Adenosyl-L-methionine <=> Cobalt-precorrin 7 + S-Adenosyl-L-homocysteine + CO2 (R07774, EC 2.1.1.196). Catalysed by precorrin-6B C5,15-methyltransferase / cobalt-precorrin-6B C5,C15-methyltransferase: cbiE (MF410_26505).
Cobalt-precorrin 7 => Cobalt-precorrin 8. Cobalt-precorrin 7 + S-Adenosyl-L-methionine <=> Cobalt-precorrin 8 + S-Adenosyl-L-homocysteine (R07775, EC 2.1.1.289). Catalysed by precorrin-6B C5,15-methyltransferase / cobalt-precorrin-6B C5,C15-methyltransferase: cbiE.
Precorrin 3A => Precorrin 3B. Precorrin 3A + Oxygen + NADH + H+ <=> Precorrin 3B + NAD+ + H2O (R05217, EC 1.14.13.83). Catalysed by precorrin-3B synthase: cobG (MF410_26530).
Precorrin 4 => Precorrin 5. S-Adenosyl-L-methionine + Precorrin 4 <=> S-Adenosyl-L-homocysteine + Precorrin 5 (R05181, EC 2.1.1.133). Catalysed by precorrin-4/cobalt-precorrin-4 C11-methyltransferase: cobM.
Precorrin 5 => Precorrin 6X. Precorrin 6X + Acetate + S-Adenosyl-L-homocysteine <=> Precorrin 5 + S-Adenosyl-L-methionine + H2O (R05219, EC 2.1.1.152). Catalysed by precorrin-6A synthase: cobF (MF410_26535).
Precorrin 6Y => Precorrin 8X. 2 S-Adenosyl-L-methionine + Precorrin 6Y <=> 2 S-Adenosyl-L-homocysteine + Precorrin 8X + CO2 (R05149, EC 2.1.1.132). Catalysed by precorrin-6B C5,15-methyltransferase / cobalt-precorrin-6B C5,C15-methyltransferase: cbiE.
Hydrogenobyrinate a,c diamide => Cob(II)yrinate a,c diamide. Hydrogenobyrinate a,c diamide + Cobalt ion + ATP + H2O <=> Cob(II)yrinate a,c diamide + Orthophosphate + ADP + H+ (R05227, EC 6.6.1.2). Catalysed by cobaltochelatase CobT: cobT (MF410_21130).
Malonyl-[acp] methyl ester => 3-Ketoglutaryl-[acp] methyl ester. Malonyl-[acp] methyl ester + Malonyl-[acyl-carrier protein] <=> 3-Ketoglutaryl-[acp] methyl ester + CO2 + Acyl-carrier protein (R10115, EC 2.3.1.41). Catalysed by 3-oxoacyl-[acyl-carrier-protein] synthase I: fabB (MF410_18715).
Enoylglutaryl-[acp] methyl ester => Glutaryl-[acp] methyl ester. Enoylglutaryl-[acp] methyl ester + NADPH + H+ <=> Glutaryl-[acp] methyl ester + NADP+ (R10118, EC 1.3.1.10). Catalysed by enoyl-[acyl-carrier protein] reductase I: fabI (MF410_14085), fabI (MF410_18710).
Glutaryl-[acp] methyl ester => 3-Ketopimeloyl-[acp] methyl ester. Glutaryl-[acp] methyl ester + Malonyl-[acyl-carrier protein] <=> 3-Ketopimeloyl-[acp] methyl ester + CO2 + Acyl-carrier protein (R10119, EC 2.3.1.41). Catalysed by 3-oxoacyl-[acyl-carrier-protein] synthase I: fabB.
Enoylpimeloyl-[acp] methyl ester => Pimeloyl-[acyl-carrier protein] methyl ester. Enoylpimeloyl-[acp] methyl ester + NADPH + H+ <=> Pimeloyl-[acyl-carrier protein] methyl ester + NADP+ (R10122, EC 1.3.1.10). Catalysed by enoyl-[acyl-carrier protein] reductase I: fabI.
GTP => 2,5-Diamino-6-(5-phospho-D-ribosylamino)pyrimidin-4(3H)-one. GTP + 4 H2O <=> Formate + 2,5-Diamino-6-(5-phospho-D-ribosylamino)pyrimidin-4(3H)-one + 2 Orthophosphate (R00425, EC 3.5.4.25). Catalysed by 3,4-dihydroxy 2-butanone 4-phosphate synthase / GTP cyclohydrolase II: ribB (MF410_14115).
D-Ribulose 5-phosphate => L-3,4-Dihydroxybutan-2-one 4-phosphate. D-Ribulose 5-phosphate <=> L-3,4-Dihydroxybutan-2-one 4-phosphate + Formate (R07281, EC 4.1.99.12). Catalysed by 3,4-dihydroxy 2-butanone 4-phosphate synthase / GTP cyclohydrolase II: ribB.
2-Polyprenyl-6-hydroxyphenol => 2-Polyprenyl-6-methoxyphenol. 2-Polyprenyl-6-hydroxyphenol + S-Adenosyl-L-methionine <=> 2-Polyprenyl-6-methoxyphenol + S-Adenosyl-L-homocysteine (R08769, EC 2.1.1.222). Catalysed by 2-polyprenyl-6-hydroxyphenyl methylase / 3-demethylubiquinone-9 3-methyltransferase: ubiG (MF410_21450).
3-Demethylubiquinol => Ubiquinol. S-Adenosyl-L-methionine + 3-Demethylubiquinol <=> S-Adenosyl-L-homocysteine + Ubiquinol (R12657, EC 2.1.1.64). Catalysed by 2-polyprenyl-6-hydroxyphenyl methylase / 3-demethylubiquinone-9 3-methyltransferase: ubiG.
Cob(II)yrinate a,c diamide => Adenosyl cobyrinate a,c diamide. 2 ATP + 2 Cob(II)yrinate a,c diamide + [Reduced NADPH---hemoprotein reductase] <=> 2 Triphosphate + 2 Adenosyl cobyrinate a,c diamide + [Oxidized NADPH---hemoprotein reductase] (R12184, EC 2.5.1.17). Catalysed by cob(I)alamin adenosyltransferase: cobO (MF410_06170).
Adenosyl cobyrinate hexaamide => Adenosyl cobinamide. ATP + Adenosyl cobyrinate hexaamide + (R)-1-Aminopropan-2-ol <=> ADP + Orthophosphate + Adenosyl cobinamide (R07302, EC 6.3.1.10). Catalysed by cobalamin biosynthesis protein CobC: cobD (MF410_06210).
Adenosyl cobyrinate hexaamide => Adenosyl cobinamide phosphate. Adenosyl cobyrinate hexaamide + D-1-Aminopropan-2-ol O-phosphate + ATP <=> Adenosyl cobinamide phosphate + ADP + Orthophosphate (R06529, EC 6.3.1.10). Catalysed by cobalamin biosynthesis protein CobC: cobD.
Glycine => 5-Aminolevulinate. Succinyl-CoA + Glycine <=> 5-Aminolevulinate + CoA + CO2 (R00830, EC 2.3.1.37). Catalysed by 5-aminolevulinate synthase: hemA (MF410_04420), hemA (MF410_20970).
7,8-Dihydroneopterin => 6-(Hydroxymethyl)-7,8-dihydropterin. 7,8-Dihydroneopterin <=> Glycolaldehyde + 6-(Hydroxymethyl)-7,8-dihydropterin (R03504, EC 4.1.2.25). Catalysed by 7,8-dihydroneopterin aldolase/epimerase/oxygenase: folB (MF410_06985).
6-(Hydroxymethyl)-7,8-dihydropterin => Dihydropteroate. 6-(Hydroxymethyl)-7,8-dihydropterin + 4-Aminobenzoate <=> Dihydropteroate + H2O (R03066, EC 2.5.1.15). Catalysed by dihydropteroate synthase: folP (MF410_06980).
6-Hydroxymethyl-7,8-dihydropterin diphosphate => Dihydropteroate. 6-Hydroxymethyl-7,8-dihydropterin diphosphate + 4-Aminobenzoate <=> Diphosphate + Dihydropteroate (R03067, EC 2.5.1.15). Catalysed by dihydropteroate synthase: folP.
O-Phospho-4-hydroxy-L-threonine => 2-Amino-3-oxo-4-phosphonooxybutyrate. O-Phospho-4-hydroxy-L-threonine + NAD+ <=> 2-Amino-3-oxo-4-phosphonooxybutyrate + NADH + H+ (R05681, EC 1.1.1.262). Catalysed by 4-hydroxythreonine-4-phosphate dehydrogenase: pdxA (MF410_11570).
2-Amino-3-oxo-4-phosphonooxybutyrate => 3-Amino-2-oxopropyl phosphate. 2-Amino-3-oxo-4-phosphonooxybutyrate <=> 3-Amino-2-oxopropyl phosphate + CO2 (R07406, EC 1.1.1.262). Catalysed by 4-hydroxythreonine-4-phosphate dehydrogenase: pdxA.
Pantetheine 4'-phosphate => Dephospho-CoA. ATP + Pantetheine 4'-phosphate <=> Diphosphate + Dephospho-CoA (R03035, EC 2.7.7.3). Catalysed by pantetheine-phosphate adenylyltransferase: coaD (MF410_08120).
Orotidine 5'-phosphate => UMP. Orotidine 5'-phosphate <=> UMP + CO2 (R00965, EC 4.1.1.23). Catalysed by orotidine-5'-phosphate decarboxylase: pyrF (MF410_17595).
Iminoaspartate => Quinolinate. Quinolinate + 2 H2O + Orthophosphate <=> Iminoaspartate + Glycerone phosphate (R04292, EC 2.5.1.72). Catalysed by quinolinate synthase: nadA (MF410_26460).
(R)-Pantoate + beta-Alanine => Pantothenate. ATP + (R)-Pantoate + beta-Alanine <=> AMP + Diphosphate + Pantothenate (R02473, EC 6.3.2.1). Catalysed by pantoate--beta-alanine ligase: panC (MF410_30420).
Pantothenate => D-4'-Phosphopantothenate. ATP + Pantothenate <=> ADP + D-4'-Phosphopantothenate (R03018, EC 2.7.1.33). Catalysed by type I pantothenate kinase: coaA (MF410_19245).
(8S)-3',8-Cyclo-7,8-dihydroguanosine 5'-triphosphate => Precursor Z. (8S)-3',8-Cyclo-7,8-dihydroguanosine 5'-triphosphate + H2O <=> Precursor Z + Diphosphate (R11372, EC 4.6.1.17). Catalysed by cyclic pyranopterin monophosphate synthase: moaC (MF410_07740).
Molybdopterin => Adenylated molybdopterin. ATP + Molybdopterin <=> Diphosphate + Adenylated molybdopterin (R09726, EC 2.7.7.75). Catalysed by molybdopterin adenylyltransferase: moaB (MF410_14440).
ADP => ATP. ATP + NDP <=> ADP + Nucleoside triphosphate (R00331, EC 2.7.4.6). Catalysed by nucleoside-diphosphate kinase: ndk.
5,10-Methylenetetrahydrofolate <=> 5,10-Methenyltetrahydrofolate. 5,10-Methylenetetrahydrofolate + NADP+ <=> 5,10-Methenyltetrahydrofolate + NADPH (R01220, EC 1.5.1.5). Catalysed by methylenetetrahydrofolate dehydrogenase (NADP+) / methenyltetrahydrofolate cyclohydrolase: folD (MF410_15535).
5,10-Methenyltetrahydrofolate <=> 10-Formyltetrahydrofolate. 5,10-Methenyltetrahydrofolate + H2O <=> 10-Formyltetrahydrofolate + H+ (R01655, EC 3.5.4.9). Catalysed by methylenetetrahydrofolate dehydrogenase (NADP+) / methenyltetrahydrofolate cyclohydrolase: folD.
gamma-L-Glutamyl-L-cysteine => Glutathione. ATP + gamma-L-Glutamyl-L-cysteine + Glycine <=> ADP + Orthophosphate + Glutathione (R00497, EC 6.3.2.3). Catalysed by glutathione synthase: gshB (MF410_17530).
7,8-Dihydroneopterin 3'-triphosphate => 6-Pyruvoyltetrahydropterin. 7,8-Dihydroneopterin 3'-triphosphate <=> 6-Pyruvoyltetrahydropterin + Triphosphate (R04286, EC 4.2.3.12). Catalysed by 6-pyruvoyltetrahydropterin/6-carboxytetrahydropterin synthase: queD (MF410_21645).
Enzyme N6-(dihydrolipoyl)lysine <=> Enzyme N6-(lipoyl)lysine. Enzyme N6-(dihydrolipoyl)lysine + NAD+ <=> Enzyme N6-(lipoyl)lysine + NADH + H+ (R07618, EC 1.8.1.4). Catalysed by dihydrolipoyl dehydrogenase: lpdA (MF410_08780), lpdA (MF410_20725), lpdA (MF410_34865).
L-Methionine => S-Adenosyl-L-methionine. Orthophosphate + Diphosphate + S-Adenosyl-L-methionine <=> ATP + L-Methionine + H2O (R00177, EC 2.5.1.6). Catalysed by S-adenosylmethionine synthetase: metK (MF410_17280).
Nicotinate => Nicotinate D-ribonucleotide. Nicotinate D-ribonucleotide + Diphosphate + ADP + Orthophosphate <=> Nicotinate + 5-Phospho-alpha-D-ribose 1-diphosphate + ATP + H2O + H+ (R01724, EC 6.3.4.21). Catalysed by nicotinate phosphoribosyltransferase: pncB (MF410_18310).
Cob(I)alamin => Cobamide coenzyme. ATP + Cob(I)alamin <=> Triphosphate + Cobamide coenzyme (R01492, EC 2.5.1.17). Catalysed by cob(I)alamin adenosyltransferase: cobO.
Reduced FMN => Dimethylbenzimidazole. Reduced FMN + Oxygen <=> Dimethylbenzimidazole + D-Erythrose 4-phosphate + H2O (R09083, EC 1.13.11.79). Catalysed by 5,6-dimethylbenzimidazole synthase: bluB (MF410_06870).

Other genes on the map
folK (MF410_06990): 2-amino-4-hydroxy-6-hydroxymethyldihydropteridine diphosphokinase [K00950; EC 2.7.6.3]
